One subsystem of 1316412.3 (emmamglass/PATHGENN), a genome-scale metabolic model of Streptococcus sp. HSISS3: 13 reactions and 14 genes.
The model file names no subsystems; reactions are grouped by the subsystem or pathway that their identifiers have in BiGG, VMH, KEGG or MetaCyc, so a group may be only a fragment of its pathway.
The model names genes by KEGG entries, such as seqi:A6J79_08835. These are probably homologs, not this organism's own genes.

1. ATP:pantothenate 4'-phosphotransferase, EC 2.7.1.33, 2.7.1.34
   Pantetheine + ATP ⇌ Phosphopantetheine + ADP + H+  (cytosol)
   Genes: seqi:A6J79_08835

2. Pantetheine-Phosphate Adenylyltransferase, EC 2.7.7.3
   Phosphopantetheine + ATP → Dephospho-CoA + PPi  (cytosol)
   Genes: stc:str1648 or ssr:SALIVB_1766

3. Dephospho-Coa Kinase, EC 2.7.1.24
   ATP + Dephospho-CoA → ADP + CoA + H+  (cytosol)
   Genes: stl:stu0621

4. ATP:pantothenate 4'-phosphotransferase, EC 2.7.1.33
   N-Pantothenoylcysteine + ATP ⇌ (R)-4'-Phosphopantothenoyl-L-cysteine + ADP + H+  (cytosol)
   Genes: seqi:A6J79_08835

5. N-[(R)-4'-Phosphopantothenoyl]-L-cysteine carboxy-lyase, EC 4.1.1.36
   (R)-4'-Phosphopantothenoyl-L-cysteine + H+ → CO2 + Phosphopantetheine  (cytosol)
   Genes: ssah:HSISS4_01100

6. Acetolactate Synthase, EC 2.2.1.6
   2 Pyruvate + H+ → ALCTT + CO2  (cytosol)
   Genes: ssah:HSISS4_01774 or strs:SSAL8618_05735 or stj:SALIVA_1941

7. 2,3-Dihydroxy-3-Methylbutanoate:Nadp+ Oxidoreductase (Isomerizing), EC 1.1.1.86
   NADPH + H+ + ALCTT ⇌ NADP + 2,3-Dihydroxy-isovalerate  (cytosol)
   Genes: smu:SMU_233

8. 2,3-Dihydroxy-3-methylbutanoate hydro-lyase, EC 4.2.1.9
   2,3-Dihydroxy-isovalerate → H2O + 3-Methyl-2-oxobutanoate  (cytosol)
   Genes: stj:SALIVA_1668 or ssr:SALIVB_2012

9. (R)-Pantoate:NADP+ 2-oxidoreductase, EC 1.1.1.169
   Pantoate + NADP ⇌ 2-Dehydropantoate + NADPH + H+  (cytosol)
   Genes: sdz:Asd1617_00381

10. CoA:apo-[acyl-carrier-protein] pantetheinephosphotransferase, EC 2.7.8.-, 2.7.8.7
   apo-ACP + CoA ⇌ Adenosine 3-5-bisphosphate + ACP  (cytosol)
   Genes: ssr:SALIVB_1852

11. ATP:pantothenate 4-phosphotransferase
   PAN [extracellular] + H2O [cytosol] + ATP [cytosol] → ADP [cytosol] + Phosphate [cytosol] + H+ [cytosol] + PAN [cytosol]

12. ATP:pantothenate 4'-phosphotransferase, EC 2.7.1.33
   PAN + ATP ⇌ 4-phosphopantothenate + ADP + H+  (cytosol)
   Genes: seqi:A6J79_08835

13. (R)-4'-Phosphopantothenate:L-Cysteine Ligase, EC 6.3.2.5
   4-phosphopantothenate + CTP + L-Cysteine → PPi + CMP + 2 H+ + (R)-4'-Phosphopantothenoyl-L-cysteine  (cytosol)
   Genes: ssr:SALIVB_0858

Subsystem: Pantothenate and CoA biosynthesis